Cysteine Metabolism in an organism or community that the file does not name
Subsystem of W298_S161.asm1 (Gibbons-Lab/2023_cdiff_venturelli), a genome-scale metabolic model of an organism or community that the file does not name. It holds 10 reactions and 15 genes.
The model file names no subsystems; reactions are grouped by the subsystem or pathway that their identifiers have in BiGG, VMH, KEGG or MetaCyc, so a group may be only a fragment of its pathway.

- Cys Gly + H2O -> L-Cysteine + Glycine in the cytosol. Alanyl aminopeptidase (cys-gly) (EC 3.4.11.1, 3.4.11.2, 3.4.11.23, 3.4.13.-, 3.4.13.18), encoded by W298_S161_k141_119_380 or W298_S161_k141_23_104 or W298_S161_k141_9_14 or (W298_S161_k141_141_25 and W298_S161_k141_35_134). Rhea 28783, 28784; KEGG R00899; MetaNetX MNXR95828.
- L-Cysteine + H2O -> Hydrogen sulfide + Ammonium + Pyruvate in the cytosol. Cysteine Desulfhydrase (EC 4.4.1.1, 4.4.1.28, 4.4.1.8), encoded by W298_S161_k141_104_55 or W298_S161_k141_119_379 or W298_S161_k141_29_82 or W298_S161_k141_53_76 or W298_S161_k141_8_24. Rhea 24931, 24932; KEGG R00782; MetaNetX MNXR96994.
- O-Acetyl-L-serine + Hydrogen sulfide -> Acetate + L-Cysteine + H+ in the cytosol. Cysteine synthase (EC 2.5.1.47, 2.5.1.65), encoded by W298_S161_k141_35_137 or W298_S161_k141_35_63. Rhea 14829, 14830; KEGG R00897; MetaNetX MNXR97007.
- O-Acetyl-L-serine + Hydrogen sulfide -> Acetate + L-Cysteine + H+ in the cytosol. Cysteine synthase (EC 2.5.1.47, 2.5.1.65), encoded by W298_S161_k141_35_63. Rhea 14829, 14830; KEGG R00897; MetaNetX MNXR97007.
- Hydrogen cyanide + Mercaptopyruvate -> H+ + Pyruvate + Thiocyanate in the cytosol. 3-mercaptopyruvate sulfurtransferase (EC 2.8.1.2), encoded by W298_S161_k141_35_197. Rhea 21740, 21741; KEGG R03106; MetaNetX MNXR138585.
- Acetyl-CoA + L-Serine <-> O-Acetyl-L-serine + CoA in the cytosol. Serine O-acetyltransferase (EC 2.3.1.30), encoded by W298_S161_k141_35_136. Rhea 24560, 24561; KEGG R00586; MetaNetX MNXR104275.
- O-Acetyl-L-serine + Reduced thioredoxin + Thiosulfate -> Acetate + L-Cysteine + H+ + Sulfite + Oxidized thioredoxin in the cytosol. Cysteine synthase  Thiosulfate (EC 2.5.1.47, 2.5.1.49, 4.2.99.8), encoded by W298_S161_k141_35_63. KEGG R04859; MetaNetX MNXR95636.
- 5 H+ + 3 NADPH + Sulfite -> 3 H2O + Hydrogen sulfide + 3 NADP+ in the cytosol. Sulfite reductase (NADPH2) (EC 1.8.1.2), encoded by W298_S161_k141_57_249. Rhea 13801, 13802; KEGG R00858; MetaNetX MNXR104650.
- O-Acetyl-L-serine + Thiosulfate -> Acetate + S-Sulfo-L-cysteine in the cytosol. O-acetyl-L-serine sulfhydrylase (EC 2.5.1.47), encoded by W298_S161_k141_35_63. Rhea 30891, 30892; KEGG R03132; MetaNetX MNXR95415.
- 2 Reduced glutathione + S-Sulfo-L-cysteine -> L-Cysteine + Oxidized glutathione + H+ + Sulfite in the cytosol. S-sulfo-L-cysteine sulfite lyase, no gene assigned. MetaNetX MNXR104299.

Genes: W298_S161_k141_35_63, W298_S161_k141_119_380, W298_S161_k141_23_104, W298_S161_k141_9_14, W298_S161_k141_141_25, W298_S161_k141_35_134, W298_S161_k141_104_55, W298_S161_k141_119_379, W298_S161_k141_29_82, W298_S161_k141_53_76, W298_S161_k141_8_24, W298_S161_k141_35_137, W298_S161_k141_35_197, W298_S161_k141_35_136, W298_S161_k141_57_249